# Sulfur cycle - Pseudomonas graminis
KEGG pathway pgg01320
Organism: Pseudomonas graminis (Prokaryotes > Bacteria > other Gammaproteobacteria > Pseudomonas)
Genes are placed on KEGG's reference pathway by orthology. The organism may not use every step.
Class: Pathway map

## Assimilatory sulfate reduction, sulfate => H2S (module M00176, complete in this genome)
Step 1: Sulfate => Adenylyl sulfate. ATP + Sulfate <=> Diphosphate + Adenylyl sulfate (R00529, EC 2.7.7.4). Catalysed by bifunctional enzyme CysN/CysC: FX982_00600; sulfate adenylyltransferase subunit 2: FX982_00602.
Step 2: Adenylyl sulfate => 3'-Phosphoadenylyl sulfate. ATP + Adenylyl sulfate <=> ADP + 3'-Phosphoadenylyl sulfate (R00509, EC 2.7.1.25). Catalysed by adenylylsulfate kinase: FX982_00881, FX982_02908; bifunctional enzyme CysN/CysC: FX982_00600.
Step 3: 3'-Phosphoadenylyl sulfate => Sulfite. Thioredoxin + 3'-Phosphoadenylyl sulfate <=> Thioredoxin disulfide + Sulfite + Adenosine 3',5'-bisphosphate (R02021, EC 1.8.4.8). Catalysed by phosphoadenosine phosphosulfate reductase: FX982_04502.
Step 4: Sulfite => Hydrogen sulfide. Hydrogen sulfide + 3 NADP+ + 3 H2O <=> Sulfite + 3 NADPH + 3 H+ (R00858, EC 1.8.1.2). Catalysed by sulfite reductase (NADPH) flavoprotein alpha-component: FX982_02356, FX982_02704; sulfite reductase (NADPH) hemoprotein beta-component: FX982_03479.

## Further reactions
  Hydrogen sulfide => L-Cysteine. O-Acetyl-L-serine + Hydrogen sulfide <=> L-Cysteine + Acetate (R00897, EC 2.5.1.47). Catalysed by cysteine synthase: FX982_02689.

## Modules complete in this genome
  Cysteine biosynthesis, serine => cysteine (M00021)
  Assimilatory sulfate reduction, sulfate => H2S (M00176)
